One subsystem of AGORA2 Staphylococcus aureus subsp aureus TW20, a genome-scale metabolic model of Staphylococcus aureus subsp aureus TW20, version 2.01: 9 reactions and 14 genes.

- 2 Acetyl-CoA ⇌ Acetoacetyl-CoA + CoA in the cytosol. Acetyl Coenzyme A C-Acetyltransferase (EC 2.3.1.9), encoded by (SATW20_RS01200 or SATW20_RS02205 or SATW20_RS03445) or (SATW20_RS03445 or SATW20_RS02205). Rhea 21039; KEGG R00238; MetaNetX MNXR95194.
- chorismate + L-glutamine → anthranilate + L-glutamate + H+ + Pyruvate in the cytosol. anthranilate synthase (EC 4.1.3.27), encoded by 663951.4.1460_1.peg or 663951.4.1461_2.peg. MetaNetX MNXR32743.
- anthranilate + 5-Phospho-alpha-D-ribose 1-diphosphate → Diphosphate + N-(5-Phospho-D-ribosyl)anthranilate in the cytosol. anthranilate phosphoribosyltransferase (EC 2.4.2.18), encoded by 663951.4.1462_5.peg. MetaNetX MNXR68365.
- N-(5-Phospho-D-ribosyl)anthranilate ⇌ 1-(2-Carboxyphenylamino)-1-deoxy-D-ribulose 5-phosphate in the cytosol. phosphoribosylanthranilate isomerase (EC 5.3.1.24), encoded by 663951.4.1464_6.peg. MetaNetX MNXR4422.
- 1-(2-Carboxyphenylamino)-1-deoxy-D-ribulose 5-phosphate + H+ → C-(3-Indolyl)-glycerol 3-phosphate + CO2 + H2O in the cytosol. indole-3-glycerol-phosphate synthase (EC 4.1.1.48), encoded by 663951.4.1463_9.peg. MetaNetX MNXR3091.
- C-(3-Indolyl)-glycerol 3-phosphate + L-serine → Glyceraldehyde 3-phosphate + H2O + L-tryptophan in the cytosol. tryptophan synthase (indoleglycerol phosphate) (EC 4.2.1.20), encoded by 663951.4.1465_11.peg or 663951.4.1466_10.peg. MetaNetX MNXR7565.
- C-(3-Indolyl)-glycerol 3-phosphate ⇌ Glyceraldehyde 3-phosphate + Indole in the cytosol. (1S,2R)-1-C-(indol-3-yl)glycerol 3-phosphate (EC 4.2.1.20), encoded by SATW20_RS07385 and SATW20_RS07380. MetaNetX MNXR9546.
- Indole + L-serine → H2O + L-tryptophan in the cytosol. tryptophan synthase (indole) (EC 4.2.1.122, 4.2.1.20), encoded by SATW20_RS07385 and SATW20_RS07380.
- chorismate + Ammonium → anthranilate + H2O + H+ + Pyruvate in the cytosol. anthranilate synthase 2 (EC 4.1.3.27), encoded by SATW20_RS07360 and SATW20_RS07355. MetaNetX MNXR81688.

Subsystem: Tryptophan metabolism